Streptomyces coelicolor A3(2) (jmcamza/biotech-strains-gems): Aromatic Compounds Degradation, B Ketoadipate pathway
Organism: Streptomyces coelicolor
8 reactions and 9 genes.
The model file names no subsystems; reactions are grouped by the subsystem or pathway that their identifiers have in BiGG, VMH, KEGG or MetaCyc, so a group may be only a fragment of its pathway.

1. 4 hydroxybenzoate NADPHoxygen oxidoreductase  3 hydroxylating (4HBHYOX), EC 1.14.13.33
   4-Hydroxybenzoate + H+ + NADPH + O2 => H2O + NADP+ + 3,4-Dihydroxybenzoate  (cytosol)
   Genes: NP_627304.1

2. Protocatechuate 3 4 dioxygenase (PCADYOX), EC 1.13.11.3
   O2 + 3,4-Dihydroxybenzoate => 2 H+ + Cis,cis-Butadiene-1,2,4-tricarboxylate  (cytosol)
   Genes: NP_630772.1 and NP_630773.1

3. MUCCY kt (MUCCY_kt), EC 5.5.1.2
   H+ + Cis,cis-Butadiene-1,2,4-tricarboxylate => 4-Carboxymuconolactone  (cytosol)
   Genes: NP_630771.1

4. 4CMLCL kt (4CMLCL_kt), EC 4.1.1.44
   H+ + 4-Carboxymuconolactone => CO2 + 5-Oxo-4,5-dihydrofuran-2-acetate  (cytosol)
   Genes: NP_628058.1

5. 3-oxoadipate enol-lactone hydrolase (OXOAEL), EC 3.1.1.24
   H2O + 5-Oxo-4,5-dihydrofuran-2-acetate => H+ + 3-Oxoadipate  (cytosol)
   Genes: NP_630431.1

6. 3-oxoadipate CoA-transferase (3OADPCOAT), EC 2.8.3.6
   Succinyl-CoA + 3-Oxoadipate => 3-Oxoadipyl-CoA + Succinate  (cytosol)

7. Dehydroshikimate dehydratase (DHSKDH), EC 4.2.1.118
   3-Dehydroshikimate => H2O + 3,4-Dihydroxybenzoate  (cytosol)
   Genes: NP_627453.1

8. Vanillateoxygen oxidoreductase  demethylating (VNTDM), EC 1.14.13.82
   H+ + NADH + O2 + Vanillate => Formaldehyde + H2O + NAD+ + 3,4-Dihydroxybenzoate  (cytosol)
   Genes: NP_630753.1 and NP_630755.1

Genes: NP_628058.1, NP_627304.1, NP_627453.1, NP_630771.1, NP_630431.1, NP_630772.1, NP_630773.1, NP_630753.1, NP_630755.1